AGORA2 Streptococcus pyogenes ATCC 10782: Glutamate metabolism
Organism: Streptococcus pyogenes ATCC 10782
3 reactions and 2 genes.

1. glutamate racemase, EC 5.1.1.3
   D-Glutamate <-> L-glutamate  (cytosol)
   Genes: HMPREF0841_RS01980
   MetaNetX MNXR31606

2. Glutamine Synthetase, EC 6.3.1.2
   ATP + L-glutamate + Ammonium -> ADP + L-glutamine + H+ + phosphate  (cytosol)
   Genes: HMPREF0841_RS07655
   Rhea 16172; KEGG R00253; MetaNetX MNXR100024

3. 1-pyrroline-5-carboxylate dehydrogenase, EC 1.5.1.12
   1-Pyrroline-5-carboxylate + 2 H2O + NAD+ -> L-glutamate + H+ + NADH  (cytosol)
   MetaNetX MNXR69619